Generated by homology with MetaCyc database (JunGeng/Microbiota-D3): L-histidine degradation II
Organism: Streptococcus parasanguinis ATCC 15912
3 reactions and 3 genes.

1. histidase (HISTIDINE-AMMONIA-LYASE-RXN), EC 4.3.1.3
   L-histidine -> ammonium + urocanate  (system)
   Genes: hutH [WP_003018756.1]

2. urocanase (UROCANATE-HYDRATASE-RXN), EC 4.2.1.49
   urocanate + H2O -> 4-imidazolone-5-propanoate  (system)
   Genes: HMPREF0833_RS05640 [WP_003005205.1]

3. imidazolone-5-propionate hydrolase;imidazole propionase;imidazolonepropionase (IMIDAZOLONEPROPIONASE-RXN), EC 3.5.2.7
   4-imidazolone-5-propanoate + H2O -> N-formimino-L-glutamate  (system)
   Genes: hutI [WP_041818361.1]
   Evidence: PMID 16990261